Primary bile acid biosynthesis in Limosilactobacillus reuteri
Subsystem of Lactobacillus reuteri strain 105d (Tjmoutinho/Lactobacillus), a genome-scale metabolic model of Limosilactobacillus reuteri. It holds 8 reactions and 4 genes.
The model file names no subsystems; reactions are grouped by the subsystem or pathway that their identifiers have in BiGG, VMH, KEGG or MetaCyc, so a group may be only a fragment of its pathway.

- H2O + Taurochenodeoxycholate <-> Taurine + Chenodiol in the cytosol. chenodeoxycholoyltaurine amidohydrolase (EC 3.5.1.24, 3.5.1.74), encoded by 1598_._343_._peg_._139 or 1598_._343_._peg_._1687.
- H2O + Taurocholate <-> Taurine + Cholate in the cytosol. Taurocholate amidohydrolase (EC 3.5.1.24), encoded by 1598_._343_._peg_._139 or 1598_._343_._peg_._1687.
- H2O + Glycocholate <-> Glycine + Cholate in the cytosol. Glycocholate amidohydrolase (EC 3.5.1.24), encoded by 1598_._343_._peg_._139 or 1598_._343_._peg_._1687.
- H2O + Glycochenodeoxycholate <-> Glycine + Chenodiol in the cytosol. Glycochenodeoxycholate amidohydrolase (EC 3.5.1.24), encoded by 1598_._343_._peg_._139 or 1598_._343_._peg_._1687.
- Propionyl-CoA + Choloyl-CoA <-> CoA + 3alpha,7alpha,12alpha-Trihydroxy-5beta-24-oxocholestanoyl-CoA in the cytosol. 3alpha,7alpha,12alpha-trihydroxy-5beta-cholanoyl-CoA:propanoyl-CoA C-acyltransferase (EC 2.3.1.176), encoded by 1598_._343_._peg_._1458.
- NAD + 3alpha,7alpha,12alpha,24-Tetrahydroxy-5beta-cholestanoyl-CoA <-> NADH + H+ + 3alpha,7alpha,12alpha-Trihydroxy-5beta-24-oxocholestanoyl-CoA in the cytosol. 3alpha,7alpha,12alpha,24-tetrahydroxy-5beta-cholestanoyl-CoA:NAD+ oxidoreductase (EC 1.1.1.35), encoded by 1598_._343_._peg_._1055.
- NAD + 3alpha,7alpha,24-Trihydroxy-5beta-cholestanoyl-CoA <-> NADH + H+ + 3alpha,7alpha-Dihydroxy-5beta-24-oxocholestanoyl-CoA in the cytosol. 3alpha,7alpha,24-trihydroxy-5beta-cholestanoyl-CoA:NAD+ oxidoreductase (EC 1.1.1.35), encoded by 1598_._343_._peg_._1055.
- Propionyl-CoA + Chenodeoxycholoyl-CoA <-> CoA + 3alpha,7alpha-Dihydroxy-5beta-24-oxocholestanoyl-CoA in the cytosol. Propanoyl-CoA:acetyl-CoA C-acyltransferase (EC 2.3.1.176), encoded by 1598_._343_._peg_._1458.

Genes: 1598_._343_._peg_._139, 1598_._343_._peg_._1687, 1598_._343_._peg_._1458, 1598_._343_._peg_._1055